A KEGG organism pathway
Organism: Methylibium petroleiphilum (Prokaryotes > Bacteria > Betaproteobacteria > Methylibium) (part 2 of 2)
Projected from a reference pathway through KEGG orthologs, so not all of it need apply to this organism.

[Further reactions]
- (S)-Malate <=> Glyoxylate. (S)-Malate + CoA <=> Acetyl-CoA + H2O + Glyoxylate (R00472, EC 2.3.3.9). Catalysed by malate synthase: Mpe_A0159.
- Pyruvate <=> Phosphoenolpyruvate. ATP + Pyruvate <=> ADP + Phosphoenolpyruvate (R00200, EC 2.7.1.40). Catalysed by pyruvate kinase: pykF (Mpe_A0290).
- Pyruvate <=> Acetyl-CoA. Pyruvate + CoA + NAD+ <=> Acetyl-CoA + CO2 + NADH + H+ (R00209, EC 1.2.1.104). Catalysed by pyruvate dehydrogenase E1 component: Mpe_A0874, Mpe_A2128; dihydrolipoyl dehydrogenase: Mpe_A2010, Mpe_A2126, Mpe_A2524; pyruvate dehydrogenase E2 component (dihydrolipoyllysine-residue acetyltransferase): Mpe_A1600, Mpe_A2127.
- Pyruvate + Succinate semialdehyde <=> 2,4-Dihydroxyhept-2-enedioate. Succinate semialdehyde + Pyruvate <=> 2,4-Dihydroxyhept-2-enedioate (R01647, EC 4.1.2.52). Catalysed by 4-hydroxy-2-oxoheptanedioate aldolase: Mpe_A0974.
- Succinate semialdehyde <=> Succinate. Succinate semialdehyde + NAD+ + H2O <=> Succinate + NADH + H+ (R00713, EC 1.2.1.16). Catalysed by succinate-semialdehyde dehydrogenase / glutarate-semialdehyde dehydrogenase: Mpe_A2324.
- Succinate semialdehyde <=> Succinate. Succinate semialdehyde + NADP+ + H2O <=> Succinate + NADPH + H+ (R00714, EC 1.2.1.16, 1.2.1.79). Catalysed by succinate-semialdehyde dehydrogenase / glutarate-semialdehyde dehydrogenase: Mpe_A2324.
- (S)-3-Hydroxybutanoyl-CoA <=> Acetoacetyl-CoA. (S)-3-Hydroxybutanoyl-CoA + NADP+ <=> Acetoacetyl-CoA + NADPH + H+ (R01976, EC 1.1.1.157). Catalysed by 3-hydroxybutyryl-CoA dehydrogenase: Mpe_A0880, Mpe_A0900, Mpe_B0547.
- Oxaloacetate <=> Phosphoenolpyruvate. GTP + Oxaloacetate <=> GDP + Phosphoenolpyruvate + CO2 (R00431, EC 4.1.1.32). Catalysed by phosphoenolpyruvate carboxykinase (GTP): Mpe_A3705.
- Oxaloacetate <=> Phosphoenolpyruvate. ITP + Oxaloacetate <=> IDP + Phosphoenolpyruvate + CO2 (R00726, EC 4.1.1.32). Catalysed by phosphoenolpyruvate carboxykinase (GTP): Mpe_A3705.
- L-Glutamate <=> L-Glutamine. 2 L-Glutamate + NADP+ <=> L-Glutamine + 2-Oxoglutarate + NADPH + H+ (R00114, EC 1.4.1.13). Catalysed by glutamate synthase (NADPH) large chain: Mpe_A3103; glutamate synthase (NADPH) small chain: Mpe_A3102.
- L-Glutamate <=> 2-Oxoglutarate. L-Glutamate + NAD+ + H2O <=> 2-Oxoglutarate + Ammonia + NADH + H+ (R00243, EC 1.4.1.3). Catalysed by glutamate dehydrogenase (NAD(P)+): Mpe_A3745.
- 2-Oxoglutarate <=> Succinyl-CoA. 2-Oxoglutarate + CoA + NAD+ <=> Succinyl-CoA + CO2 + NADH + H+ (R08549, EC 1.2.1.105). Catalysed by 2-oxoglutarate dehydrogenase E1 component: Mpe_A2013; dihydrolipoyl dehydrogenase: Mpe_A2010, Mpe_A2126, Mpe_A2524; 2-oxoglutarate dehydrogenase E2 component (dihydrolipoamide succinyltransferase): Mpe_A2012.
- 4-Aminobutanoate <=> Succinate semialdehyde. 4-Aminobutanoate + 2-Oxoglutarate <=> Succinate semialdehyde + L-Glutamate (R01648, EC 2.6.1.19). Catalysed by 4-aminobutyrate aminotransferase: Mpe_A1910.
- 4-Aminobutanoate <=> Succinate semialdehyde. 4-Aminobutanoate + Pyruvate <=> Succinate semialdehyde + L-Alanine (R10178, EC 2.6.1.96). Catalysed by 4-aminobutyrate---pyruvate transaminase: Mpe_A0371.
- L-Glutamate <=> L-Glutamyl-tRNA(Glu). tRNA(Glu) + L-Glutamate + ATP <=> L-Glutamyl-tRNA(Glu) + Diphosphate + AMP (R05578, EC 6.1.1.17). Catalysed by glutamyl-tRNA synthetase: Mpe_A2149.
- L-Glutamyl-tRNA(Glu) <=> (S)-4-Amino-5-oxopentanoate. L-Glutamyl-tRNA(Glu) + NADPH + H+ <=> (S)-4-Amino-5-oxopentanoate + tRNA(Glu) + NADP+ (R04109, EC 1.2.1.70). Catalysed by glutamyl-tRNA reductase: Mpe_A0524.
- (S)-4-Amino-5-oxopentanoate <=> 5-Aminolevulinate. 5-Aminolevulinate <=> (S)-4-Amino-5-oxopentanoate (R02272, EC 5.4.3.8). Catalysed by glutamate-1-semialdehyde 2,1-aminomutase: Mpe_A3193.
- 5-Aminolevulinate <=> Porphobilinogen. 2 5-Aminolevulinate <=> Porphobilinogen + 2 H2O (R00036, EC 4.2.1.24). Catalysed by porphobilinogen synthase: Mpe_A0306.
- Porphobilinogen <=> Hydroxymethylbilane. 4 Porphobilinogen + H2O <=> Hydroxymethylbilane + 4 Ammonia (R00084, EC 2.5.1.61). Catalysed by hydroxymethylbilane synthase: Mpe_A3002.
- Hydroxymethylbilane <=> Uroporphyrinogen III. Hydroxymethylbilane <=> Uroporphyrinogen III + H2O (R03165, EC 4.2.1.75). Catalysed by uroporphyrinogen-III synthase: Mpe_A3001.
- Uroporphyrinogen III <=> Precorrin 2. 2 S-Adenosyl-L-methionine + Uroporphyrinogen III <=> 2 S-Adenosyl-L-homocysteine + Precorrin 2 (R03194, EC 2.1.1.107). Catalysed by uroporphyrin-III C-methyltransferase: Mpe_A1498, Mpe_A2321, cysG (Mpe_B0452), cysG (Mpe_B0487); uroporphyrin-III C-methyltransferase: Mpe_A3000.
- Isocitrate <=> Glyoxylate. Isocitrate <=> Succinate + Glyoxylate (R00479, EC 4.1.3.1). Catalysed by isocitrate/methylisocitrate lyase: Mpe_A1889.
- 3-Phospho-D-glycerate <=> 3-Phosphonooxypyruvate. 3-Phospho-D-glycerate + NAD+ <=> 3-Phosphonooxypyruvate + NADH + H+ (R01513, EC 1.1.1.95). Catalysed by D-3-phosphoglycerate dehydrogenase / 2-oxoglutarate reductase: Mpe_A1136, Mpe_A1820.
- D-Fructose 6-phosphate <=> D-Fructose 1,6-bisphosphate. Diphosphate + D-Fructose 6-phosphate <=> Orthophosphate + D-Fructose 1,6-bisphosphate (R00764, EC 2.7.1.90). Catalysed by ATP-dependent phosphofructokinase / diphosphate-dependent phosphofructokinase: Mpe_A2776.
- D-Ribose 5-phosphate <=> 5-Phospho-alpha-D-ribose 1-diphosphate. ATP + D-Ribose 5-phosphate <=> AMP + 5-Phospho-alpha-D-ribose 1-diphosphate (R01049, EC 2.7.6.1). Catalysed by ribose-phosphate pyrophosphokinase: Mpe_A3229.
- D-Lysine <=> 6-Amino-2-oxohexanoate. D-Lysine + 2-Oxo acid <=> 6-Amino-2-oxohexanoate + D-Amino acid (R02851, EC 2.6.1.21). Catalysed by D-alanine transaminase: Mpe_A0312.
- Delta1-Piperideine-2-carboxylate <=> L-Pipecolate. L-Pipecolate + NAD+ <=> Delta1-Piperideine-2-carboxylate + NADH + H+ (R02201, EC 1.5.1.1). Catalysed by 1-piperideine-2-carboxylate/1-pyrroline-2-carboxylate reductase [NAD(P)H]: Mpe_A1509.
- L-Serine <=> O-Acetyl-L-serine. L-Serine + Acetyl-CoA <=> O-Acetyl-L-serine + CoA (R00586, EC 2.3.1.30). Catalysed by serine O-acetyltransferase: Mpe_A0026, Mpe_A2839.
- Hydrogen sulfide + O-Acetyl-L-serine <=> Acetate + L-Cysteine. O-Acetyl-L-serine + Hydrogen sulfide <=> L-Cysteine + Acetate (R00897, EC 2.5.1.47). Catalysed by cysteine synthase: Mpe_A0450.
- L-Serine <=> 5,10-Methylenetetrahydromethanopterin. L-Serine + 5,6,7,8-Tetrahydromethanopterin <=> 5,10-Methylenetetrahydromethanopterin + Glycine + H2O (R09099, EC 2.1.2.1). Catalysed by glycine hydroxymethyltransferase: Mpe_A2938, Mpe_A3262.
- 5,10-Methylenetetrahydromethanopterin <=> 5,10-Methenyltetrahydromethanopterin. 5,10-Methylenetetrahydromethanopterin + NADP+ <=> 5,10-Methenyltetrahydromethanopterin + NADPH (R08059, EC 1.5.1.-). Catalysed by methylenetetrahydrofolate/methylenetetrahydromethanopterin dehydrogenase (NADP+): Mpe_A3259; methylene-tetrahydromethanopterin dehydrogenase: Mpe_A2607.
- 2-Phospho-D-glycerate <=> 3-Phospho-D-glycerate (R01518, EC 5.4.2.11). Catalysed by 2,3-bisphosphoglycerate-dependent phosphoglycerate mutase: Mpe_A0713; 2,3-bisphosphoglycerate-dependent phosphoglycerate mutase: Mpe_A0330.
- alpha-D-Glucose 6-phosphate <=> beta-D-Fructose 6-phosphate (R02740, EC 5.3.1.9). Catalysed by glucose-6-phosphate isomerase: Mpe_A3094.
- Homogentisate <=> 4-Maleylacetoacetate. Homogentisate + Oxygen <=> 4-Maleylacetoacetate (R02519, EC 1.13.11.5). Catalysed by homogentisate 1,2-dioxygenase: Mpe_A0876.
- 4-Maleylacetoacetate <=> 4-Fumarylacetoacetate (R03181, EC 5.2.1.2). Catalysed by maleylacetoacetate isomerase: Mpe_A1872.
- 3-Fumarylpyruvate <=> Fumarate + Pyruvate. 3-Fumarylpyruvate + H2O <=> Fumarate + Pyruvate (R01085, EC 3.7.1.20). Catalysed by fumarylpyruvate hydrolase: Mpe_A1873.
- 4-Hydroxybenzoate <=> Phenol. 4-Hydroxybenzoate <=> Phenol + CO2 (R01238, EC 4.1.1.61). Catalysed by flavin prenyltransferase: Mpe_A0519.
- Formate <=> CO2. Formate + NAD+ <=> H+ + CO2 + NADH (R00519, EC 1.17.1.9). Catalysed by formate dehydrogenase major subunit: Mpe_A0337, Mpe_A1170, Mpe_A3710; formate dehydrogenase iron-sulfur subunit: Mpe_A1171, Mpe_A3709; formate dehydrogenase subunit delta: Mpe_A3712; formate dehydrogenase subunit gamma: Mpe_A1173, Mpe_A3708; formate dehydrogenase beta subunit: Mpe_A0338.
- 2,3-Dihydroxytoluene <=> 2-Hydroxy-6-keto-2,4-heptadienoate. 2,3-Dihydroxytoluene + Oxygen <=> 2-Hydroxy-6-keto-2,4-heptadienoate (R04089, EC 1.13.11.2). Catalysed by catechol 2,3-dioxygenase: Mpe_A2277, Mpe_A3311.
- Formylmethanofuran <=> Formate. Formylmethanofuran + H2O <=> Formate + Methanofuran (R08060, EC 1.2.7.12). Catalysed by formylmethanofuran dehydrogenase subunit A: Mpe_A2624; formylmethanofuran dehydrogenase subunit B: Mpe_A2623; formylmethanofuran dehydrogenase subunit C: Mpe_A2626.
- Methylamine <=> Formaldehyde. Methylamine + H2O + 2 Amicyanin <=> Formaldehyde + Ammonia + 2 Reduced amicyanin + 2 H+ (R00606, EC 1.4.9.1). Catalysed by methylamine dehydrogenase light chain: Mpe_A2653.
- Formaldehyde <=> 5,10-Methylenetetrahydromethanopterin. 5,6,7,8-Tetrahydromethanopterin + Formaldehyde <=> 5,10-Methylenetetrahydromethanopterin + H2O (R08058, EC 4.2.1.147). Catalysed by 5,6,7,8-tetrahydromethanopterin hydro-lyase: Mpe_A2612, Mpe_A2627.
- Toluene <=> o-Cresol. Toluene + Oxygen + NADH + H+ <=> o-Cresol + NAD+ + H2O (R03560, EC 1.14.13.243). Catalysed by phenol/toluene 2-monooxygenase (NADH) P3/A3: dmpN; phenol/toluene 2-monooxygenase (NADH) P1/A1: dmpL; phenol/toluene 2-monooxygenase (NADH) P2/A2: dmpM; phenol/toluene 2-monooxygenase (NADH) P4/A4: dmpO; phenol/toluene 2-monooxygenase (NADH) P5/A5: dmpP; phenol/toluene 2-monooxygenase (NADH) P0/A0: dmpK.
- o-Cresol <=> 2,3-Dihydroxytoluene. o-Cresol + Oxygen + NADH + H+ <=> 2,3-Dihydroxytoluene + NAD+ + H2O (R03608, EC 1.14.13.243). Catalysed by phenol/toluene 2-monooxygenase (NADH) P3/A3: dmpN; phenol/toluene 2-monooxygenase (NADH) P1/A1: dmpL; phenol/toluene 2-monooxygenase (NADH) P2/A2: dmpM; phenol/toluene 2-monooxygenase (NADH) P4/A4: dmpO; phenol/toluene 2-monooxygenase (NADH) P5/A5: dmpP; phenol/toluene 2-monooxygenase (NADH) P0/A0: dmpK.
- Toluene <=> 3-Cresol. Toluene + Oxygen + NADPH + H+ <=> 3-Cresol + NADP+ + H2O (R03562, EC 1.14.13.-). Catalysed by toluene monooxygenase system protein A: tbuA1; toluene monooxygenase system protein B: tbuU; toluene monooxygenase system ferredoxin subunit: tbuB, msmC; toluene monooxygenase system protein D: tbuV; toluene monooxygenase system protein E: tbuA2; toluene monooxygenase electron transfer component: tbuC, msmD.
- Toluene <=> 4-Cresol. Toluene + NADH + H+ + Oxygen <=> 4-Cresol + NAD+ + H2O (R05666, EC 1.14.13.236). Catalysed by toluene monooxygenase system protein A: tbuA1; toluene monooxygenase system protein B: tbuU; toluene monooxygenase system ferredoxin subunit: tbuB, msmC; toluene monooxygenase system protein D: tbuV; toluene monooxygenase system protein E: tbuA2; toluene monooxygenase electron transfer component: tbuC, msmD.
- D-Gluconic acid <=> 2-Keto-D-gluconic acid. D-Gluconic acid + NADP+ <=> 2-Keto-D-gluconic acid + NADPH + H+ (R01739, EC 1.1.1.215). Catalysed by glyoxylate/hydroxypyruvate/2-ketogluconate reductase: Mpe_A1511.
- L-Aspartate 4-semialdehyde <=> (2S,4S)-4-Hydroxy-2,3,4,5-tetrahydrodipicolinate. L-Aspartate 4-semialdehyde + Pyruvate <=> (2S,4S)-4-Hydroxy-2,3,4,5-tetrahydrodipicolinate + H2O (R10147, EC 4.3.3.7). Catalysed by 4-hydroxy-tetrahydrodipicolinate synthase: Mpe_A2563.
- 3-Hydroxypimeloyl-CoA <=> 3-Oxopimeloyl-CoA. 3-Hydroxypimeloyl-CoA + NAD+ <=> 3-Oxopimeloyl-CoA + NADH + H+ (R05305, EC 1.1.1.35). Catalysed by 3-hydroxyacyl-CoA dehydrogenase: Mpe_A0417, Mpe_A1775.
- 3-Oxopimeloyl-CoA <=> Glutaryl-CoA. 3-Oxopimeloyl-CoA + CoA <=> Glutaryl-CoA + Acetyl-CoA (R05586, EC 2.3.1.16). Catalysed by acetyl-CoA acyltransferase: Mpe_A0416.
- Xanthine <=> Urate. Xanthine + NAD+ + H2O <=> Urate + NADH + H+ (R02103, EC 1.17.1.4). Catalysed by xanthine dehydrogenase small subunit: Mpe_A0799; xanthine dehydrogenase large subunit: Mpe_A0798.
- 5-Hydroxyisourate <=> 5-Hydroxy-2-oxo-4-ureido-2,5-dihydro-1H-imidazole-5-carboxylate. 5-Hydroxyisourate + H2O <=> 5-Hydroxy-2-oxo-4-ureido-2,5-dihydro-1H-imidazole-5-carboxylate (R06601, EC 3.5.2.17). Catalysed by 5-hydroxyisourate hydrolase: Mpe_A0779.
- (S)-Allantoin <=> Allantoate. (S)-Allantoin + H2O <=> Allantoate (R02425, EC 3.5.2.5). Catalysed by allantoinase: Mpe_A0777.
- Urea <=> HCO3- + Ammonia. Urea + 2 H2O <=> HCO3- + 2 Ammonia (R13420, EC 3.5.1.5). Catalysed by urease subunit alpha: Mpe_A0667; urease subunit beta: Mpe_A0668; urease subunit gamma: Mpe_A0669.
- Ammonia <=> L-Glutamine. ATP + L-Glutamate + Ammonia <=> ADP + Orthophosphate + L-Glutamine (R00253, EC 6.3.1.2). Catalysed by glutamine synthetase: Mpe_A1901, Mpe_A1911, Mpe_A2076.
- (S)-Allantoin <=> (R)(-)-Allantoin (R03925, EC 5.1.99.3). Catalysed by allantoin racemase: Mpe_A3376.
- Acrylic acid <=> Acrylamide. Acrylic acid + Ammonia <=> Acrylamide + H2O (R05551, EC 3.5.1.4). Catalysed by amidase: Mpe_A0982, Mpe_A3614.
- Sulfite <=> Sulfate. Sulfite + Quinone + H2O <=> Sulfate + Hydroquinone (R11487, EC 1.8.5.6). Catalysed by sulfite dehydrogenase (quinone) subunit SoeA: Mpe_A0860; sulfite dehydrogenase (quinone) subunit SoeB: Mpe_A0859; sulfite dehydrogenase (quinone) subunit SoeC: Mpe_A0858.
- O-Succinyl-L-homoserine + Hydrogen sulfide <=> L-Homocysteine + Succinate (R01288, EC 2.5.1.-). Catalysed by O-succinylhomoserine sulfhydrylase: Mpe_A2150.
- Thiosulfate <=> Sulfite. Thiosulfate + Cyanide ion <=> Sulfite + Thiocyanate (R01931, EC 2.8.1.1). Catalysed by thiosulfate/3-mercaptopyruvate sulfurtransferase: Mpe_A2636.
- D-Glucose 1-phosphate <=> UDP-glucose. UTP + D-Glucose 1-phosphate <=> Diphosphate + UDP-glucose (R00289, EC 2.7.7.9). Catalysed by UTP--glucose-1-phosphate uridylyltransferase: Mpe_A1135.
- UDP-glucose <=> UDP-glucuronate. UDP-glucose + H2O + 2 NAD+ <=> UDP-glucuronate + 2 NADH + 2 H+ (R00286, EC 1.1.1.22). Catalysed by UDPglucose 6-dehydrogenase: Mpe_A0606.
- O-Phospho-L-serine <=> L-Serine. O-Phospho-L-serine + H2O <=> L-Serine + Orthophosphate (R00582, EC 3.1.3.3). Catalysed by phosphoserine phosphatase: Mpe_A1568.
- Ethanol <=> Acetaldehyde. Ethanol + NAD+ <=> Acetaldehyde + NADH + H+ (R00754, EC 1.1.1.1). Catalysed by alcohol / (R,R)-butanediol / aldehyde dehydrogenase: Mpe_A2064.
- D-Fructose 1-phosphate <=> Glycerone phosphate. D-Fructose 1-phosphate <=> Glycerone phosphate + D-Glyceraldehyde (R02568, EC 4.1.2.13). Catalysed by fructose-bisphosphate aldolase, class II: cbbA.
- beta-D-Glucose <=> D-Glucono-1,5-lactone. beta-D-Glucose + NAD+ <=> D-Glucono-1,5-lactone + NADH + H+ (R01520, EC 1.1.1.47). Catalysed by glucose 1-dehydrogenase: Mpe_A2921.
- beta-D-Glucose <=> D-Glucono-1,5-lactone. beta-D-Glucose + NADP+ <=> D-Glucono-1,5-lactone + NADPH + H+ (R01521, EC 1.1.1.47). Catalysed by glucose 1-dehydrogenase: Mpe_A2921.
- Butanal <=> Butanoyl-CoA. Butanal + CoA + NAD+ <=> Butanoyl-CoA + NADH + H+ (R01172, EC 1.2.1.10, 1.2.1.87). Catalysed by acetaldehyde/propanal dehydrogenase: Mpe_A2267, Mpe_A3322.
- Pyridoxamine <=> Pyridoxal. Pyridoxamine + H2O + Oxygen <=> Pyridoxal + Ammonia + Hydrogen peroxide (R01710, EC 1.4.3.5). Catalysed by pyridoxamine 5'-phosphate oxidase: Mpe_A2931.
- Pyridoxine <=> Pyridoxal. Pyridoxine + Oxygen <=> Pyridoxal + Hydrogen peroxide (R01711, EC 1.4.3.5). Catalysed by pyridoxamine 5'-phosphate oxidase: Mpe_A2931.
- L-Homoserine <=> O-Phospho-L-homoserine. ATP + L-Homoserine <=> ADP + O-Phospho-L-homoserine (R01771, EC 2.7.1.39). Catalysed by homoserine kinase type II: Mpe_A1146.
- O-Phospho-L-homoserine <=> L-Threonine. O-Phospho-L-homoserine + H2O <=> L-Threonine + Orthophosphate (R01466, EC 4.2.3.1). Catalysed by threonine synthase: Mpe_A1542.
- L-Threonine <=> Glycine. L-Threonine <=> Glycine + Acetaldehyde (R00751, EC 4.1.2.48). Catalysed by threonine aldolase: Mpe_A1430.
- L-Homoserine <=> L-Aspartate 4-semialdehyde. L-Homoserine + NAD+ <=> L-Aspartate 4-semialdehyde + NADH + H+ (R01773, EC 1.1.1.3). Catalysed by homoserine dehydrogenase: Mpe_A1541.
- L-Homoserine <=> L-Aspartate 4-semialdehyde. L-Homoserine + NADP+ <=> L-Aspartate 4-semialdehyde + NADPH + H+ (R01775, EC 1.1.1.3). Catalysed by homoserine dehydrogenase: Mpe_A1541.
- L-Homoserine <=> O-Succinyl-L-homoserine. Succinyl-CoA + L-Homoserine <=> CoA + O-Succinyl-L-homoserine (R01777, EC 2.3.1.46). Catalysed by homoserine O-acetyltransferase/O-succinyltransferase: Mpe_A0896, Mpe_A3584, Mpe_B0611.
- Testosterone <=> Androstenedione. Testosterone + NAD+ <=> Androstenedione + NADH + H+ (R01836, EC 1.1.1.51). Catalysed by 3(or 17)beta-hydroxysteroid dehydrogenase: Mpe_A0884.
- Testosterone <=> Androstenedione. Testosterone + NADP+ <=> Androstenedione + NADPH + H+ (R01838, EC 1.1.1.51). Catalysed by 3(or 17)beta-hydroxysteroid dehydrogenase: Mpe_A0884.
- (S)-Lactaldehyde <=> (S)-Lactate. (S)-Lactaldehyde + NAD+ + H2O <=> (S)-Lactate + NADH + H+ (R01446, EC 1.2.1.22). Catalysed by lactaldehyde dehydrogenase / glycolaldehyde dehydrogenase: Mpe_A0361.
- Cyclohexanone <=> epsilon-Caprolactone. Cyclohexanone + Oxygen + NADPH + H+ <=> epsilon-Caprolactone + NADP+ + H2O (R02231, EC 1.14.13.22). Catalysed by cyclohexanone monooxygenase: Mpe_A2915.
- N-Succinyl-LL-2,6-diaminoheptanedioate <=> LL-2,6-Diaminoheptanedioate. N-Succinyl-LL-2,6-diaminoheptanedioate + H2O <=> Succinate + LL-2,6-Diaminoheptanedioate (R02734, EC 3.5.1.18). Catalysed by succinyl-diaminopimelate desuccinylase: Mpe_A0775, Mpe_A1804.
- LL-2,6-Diaminoheptanedioate <=> meso-2,6-Diaminoheptanedioate (R02735, EC 5.1.1.7). Catalysed by diaminopimelate epimerase: Mpe_A3245.
- meso-2,6-Diaminoheptanedioate <=> L-Lysine. meso-2,6-Diaminoheptanedioate <=> L-Lysine + CO2 (R00451, EC 4.1.1.20). Catalysed by diaminopimelate decarboxylase: Mpe_A3116.
- Vanillate <=> 3,4-Dihydroxybenzoate. Vanillate + Oxygen + NADH + H+ <=> 3,4-Dihydroxybenzoate + NAD+ + H2O + Formaldehyde (R05274, EC 1.14.13.82). Catalysed by vanillate monooxygenase ferredoxin subunit: Mpe_A1003.
- 2-Hydroxycyclohexan-1-one <=> 1-Oxa-2-oxo-3-hydroxycycloheptane. NADPH + 2-Hydroxycyclohexan-1-one + H+ + Oxygen <=> NADP+ + 1-Oxa-2-oxo-3-hydroxycycloheptane + H2O (R06622, EC 1.14.13.22). Catalysed by cyclohexanone monooxygenase: Mpe_A2915.
- 3-Hydroxy-3-(4-methylpent-3-en-1-yl)glutaryl-CoA <=> 7-Methyl-3-oxo-6-octenoyl-CoA. 3-Hydroxy-3-(4-methylpent-3-en-1-yl)glutaryl-CoA <=> 7-Methyl-3-oxo-6-octenoyl-CoA + Acetate (R08090, EC 4.1.3.4). Catalysed by hydroxymethylglutaryl-CoA lyase: Mpe_A3354.
- 7-Methyl-3-oxo-6-octenoyl-CoA <=> 5-Methylhex-4-enoyl-CoA + Acetyl-CoA. 7-Methyl-3-oxo-6-octenoyl-CoA + CoA <=> 5-Methylhex-4-enoyl-CoA + Acetyl-CoA (R08091, EC 2.3.1.16). Catalysed by acetyl-CoA acyltransferase: Mpe_A0416.
- (2E)-5-Methylhexa-2,4-dienoyl-CoA <=> 3-Hydroxy-5-methylhex-4-enoyl-CoA. (2E)-5-Methylhexa-2,4-dienoyl-CoA + H2O <=> 3-Hydroxy-5-methylhex-4-enoyl-CoA (R08093, EC 4.2.1.17). Catalysed by enoyl-CoA hydratase: Mpe_A0597.
- 5-Methyl-3-oxo-4-hexenoyl-CoA <=> 3-Methylcrotonyl-CoA. 5-Methyl-3-oxo-4-hexenoyl-CoA + CoA <=> 3-Methylcrotonyl-CoA + Acetyl-CoA (R08095, EC 2.3.1.16). Catalysed by acetyl-CoA acyltransferase: Mpe_A0416.
- O-Phospho-L-serine <=> 3-Phosphonooxypyruvate. O-Phospho-L-serine + 2-Oxoglutarate <=> 3-Phosphonooxypyruvate + L-Glutamate (R04173, EC 2.6.1.52). Catalysed by phosphoserine aminotransferase: Mpe_A2240.
- 2,3,4,5-Tetrahydrodipicolinate <=> (2S,4S)-4-Hydroxy-2,3,4,5-tetrahydrodipicolinate. 2,3,4,5-Tetrahydrodipicolinate + NAD+ + H2O <=> (2S,4S)-4-Hydroxy-2,3,4,5-tetrahydrodipicolinate + NADH + H+ (R04198, EC 1.17.1.8). Catalysed by 4-hydroxy-tetrahydrodipicolinate reductase: Mpe_A0221.
- 2,3,4,5-Tetrahydrodipicolinate <=> (2S,4S)-4-Hydroxy-2,3,4,5-tetrahydrodipicolinate. 2,3,4,5-Tetrahydrodipicolinate + NADP+ + H2O <=> (2S,4S)-4-Hydroxy-2,3,4,5-tetrahydrodipicolinate + NADPH + H+ (R04199, EC 1.17.1.8). Catalysed by 4-hydroxy-tetrahydrodipicolinate reductase: Mpe_A0221.
- Protoanemonin <=> cis-Acetylacrylate. Protoanemonin + H2O <=> cis-Acetylacrylate (R05510, EC 3.1.1.45). Catalysed by carboxymethylenebutenolidase: Mpe_A3005.
- 2,3,4,5-Tetrahydrodipicolinate <=> N-Succinyl-2-L-amino-6-oxoheptanedioate. Succinyl-CoA + 2,3,4,5-Tetrahydrodipicolinate + H2O <=> CoA + N-Succinyl-2-L-amino-6-oxoheptanedioate (R04365, EC 2.3.1.117). Catalysed by 2,3,4,5-tetrahydropyridine-2,6-dicarboxylate N-succinyltransferase: Mpe_A1806.
- N-Succinyl-LL-2,6-diaminoheptanedioate <=> N-Succinyl-2-L-amino-6-oxoheptanedioate. N-Succinyl-LL-2,6-diaminoheptanedioate + 2-Oxoglutarate <=> N-Succinyl-2-L-amino-6-oxoheptanedioate + L-Glutamate (R04475, EC 2.6.1.17). Catalysed by acetylornithine/N-succinyldiaminopimelate aminotransferase: Mpe_A3029; N-succinyldiaminopimelate aminotransferase: Mpe_A1807.
- cis-4-Carboxymethylenebut-2-en-4-olide <=> 2-Maleylacetate. cis-4-Carboxymethylenebut-2-en-4-olide + H2O <=> 2-Maleylacetate (R03893, EC 3.1.1.45). Catalysed by carboxymethylenebutenolidase: Mpe_A3005.
- 3-Sulfocatechol <=> 2-Hydroxymuconate. 3-Sulfocatechol + Oxygen + H2O <=> 2-Hydroxymuconate + Sulfite (R07795, EC 1.13.11.2). Catalysed by catechol 2,3-dioxygenase: Mpe_A2277, Mpe_A3311.
- Ethanol <=> Acetaldehyde. Ethanol + 2 Ferricytochrome c <=> 2 Ferrocytochrome c + Acetaldehyde + 2 H+ (R05198, EC 1.1.2.8). Catalysed by alcohol dehydrogenase (cytochrome c): Mpe_A0341, Mpe_A0363, Mpe_A0473, Mpe_A1591, Mpe_A1595.
- 2-Chloroethanol <=> Chloroacetaldehyde. 2-Chloroethanol + 2 Ferricytochrome c <=> Chloroacetaldehyde + 2 Ferrocytochrome c + 2 H+ (R05285, EC 1.1.2.8). Catalysed by alcohol dehydrogenase (cytochrome c): Mpe_A0341, Mpe_A0363, Mpe_A0473, Mpe_A1591, Mpe_A1595.
- Chloroacetaldehyde <=> Chloroacetic acid. Chloroacetaldehyde + NAD+ + H2O <=> Chloroacetic acid + NADH + H+ (R05286, EC 1.2.1.3). Catalysed by aldehyde dehydrogenase (NAD+): Mpe_A2577.
- Chloroacetic acid <=> Glycolate. Chloroacetic acid + H2O <=> Glycolate + Hydrochloric acid (R05287, EC 3.8.1.2, 3.8.1.3). Catalysed by 2-haloacid dehalogenase: Mpe_A0158; haloacetate dehalogenase: Mpe_A3619.
- trans-3-Chloroallyl aldehyde <=> trans-3-Chloroacrylic acid. trans-3-Chloroallyl aldehyde + H2O <=> trans-3-Chloroacrylic acid + 2 H+ (R05237, EC 1.2.1.3). Catalysed by aldehyde dehydrogenase (NAD+): Mpe_A2577.
- cis-3-Chloroallyl aldehyde <=> cis-3-Chloroacrylic acid. cis-3-Chloroallyl aldehyde + H2O <=> cis-3-Chloroacrylic acid + 2 H+ (R05238, EC 1.2.1.3). Catalysed by aldehyde dehydrogenase (NAD+): Mpe_A2577.
- 3-Vinylcatechol <=> 2-Hydroxy-6-oxoocta-2,4,7-trienoate. 3-Vinylcatechol + Oxygen <=> 2-Hydroxy-6-oxoocta-2,4,7-trienoate (R05404, EC 1.13.11.2). Catalysed by catechol 2,3-dioxygenase: Mpe_A2277, Mpe_A3311.
- 2-Hydroxy-6-oxoocta-2,4,7-trienoate <=> 2-Hydroxy-2,4-pentadienoate + Acrylic acid. 2-Hydroxy-6-oxoocta-2,4,7-trienoate + H2O <=> 2-Hydroxy-2,4-pentadienoate + Acrylic acid (R05362, EC 3.7.1.9). Catalysed by 2-hydroxymuconate-semialdehyde hydrolase: Mpe_A2274.
- Benzoylacetyl-CoA <=> Benzoyl-CoA. Benzoylacetyl-CoA + CoA <=> Benzoyl-CoA + Acetyl-CoA (R05506, EC 2.3.1.16). Catalysed by acetyl-CoA acyltransferase: Mpe_A0416.
- Phenylpropanoate <=> cis-3-(Carboxy-ethyl)-3,5-cyclo-hexadiene-1,2-diol. Phenylpropanoate + Oxygen + NADH + H+ <=> cis-3-(Carboxy-ethyl)-3,5-cyclo-hexadiene-1,2-diol + NAD+ (R06782, EC 1.14.12.19). Catalysed by 3-phenylpropionate/trans-cinnamate dioxygenase ferredoxin reductase component: Mpe_B0597.
- 4-Chlorocatechol <=> 5-Chloro-2-hydroxymuconic semialdehyde. 4-Chlorocatechol + Oxygen <=> 5-Chloro-2-hydroxymuconic semialdehyde (R05406, EC 1.13.11.2). Catalysed by catechol 2,3-dioxygenase: Mpe_A2277, Mpe_A3311.
- cis-2-Chloro-4-carboxymethylenebut-2-en-1,4-olide <=> 2-Chloromaleylacetate. cis-2-Chloro-4-carboxymethylenebut-2-en-1,4-olide + H2O <=> 2-Chloromaleylacetate (R05511, EC 3.1.1.45). Catalysed by carboxymethylenebutenolidase: Mpe_A3005.
- trans-4-Carboxymethylenebut-2-en-4-olide <=> 2-Maleylacetate. trans-4-Carboxymethylenebut-2-en-4-olide + H2O <=> 2-Maleylacetate (R06838, EC 3.1.1.45). Catalysed by carboxymethylenebutenolidase: Mpe_A3005.
- 1-Carboxybiuret <=> Urea-1,3-dicarboxylate. 1-Carboxybiuret + H2O <=> Urea-1,3-dicarboxylate + Ammonia (R12333, EC 3.5.1.131). Catalysed by 1-carboxybiuret hydrolase: Mpe_A0772.
- Urea-1-carboxylate <=> CO2. Urea-1-carboxylate + H2O <=> 2 CO2 + 2 Ammonia (R00005, EC 3.5.1.54). Catalysed by allophanate hydrolase: Mpe_A0773.
- Biuret <=> Urea-1-carboxylate. Biuret + H2O <=> Urea-1-carboxylate + Ammonia (R05563, EC 3.5.1.84). Catalysed by biuret amidohydrolase: Mpe_A0764, Mpe_A0766.
- 2,5-Dichloro-carboxymethylenebut-2-en-4-olide <=> 2,5-Dichloro-4-oxohex-2-enedioate. 2,5-Dichloro-carboxymethylenebut-2-en-4-olide + H2O <=> 2,5-Dichloro-4-oxohex-2-enedioate (R06835, EC 3.1.1.45). Catalysed by carboxymethylenebutenolidase: Mpe_A3005.
- 2-Phenylacetamide <=> Phenylacetic acid. 2-Phenylacetamide + H2O <=> Phenylacetic acid + Ammonia (R02540, EC 3.5.1.4). Catalysed by amidase: Mpe_A0982, Mpe_A3614.
- Phenylacetonitrile <=> Phenylacetic acid. Phenylacetonitrile + 2 H2O <=> Phenylacetic acid + Ammonia (R07855, EC 3.5.5.1). Catalysed by nitrilase: Mpe_A0993, Mpe_A3478.
- Benzonitrile <=> Benzoate. Benzonitrile + 2 H2O <=> Benzoate + Ammonia (R05591, EC 3.5.5.1). Catalysed by nitrilase: Mpe_A0993, Mpe_A3478.
- Benzamide <=> Benzoate. Benzamide + H2O <=> Benzoate + Ammonia (R05590, EC 3.5.1.4). Catalysed by amidase: Mpe_A0982, Mpe_A3614.
- Trinitrotoluene <=> 4-Hydroxylamino-2,6-dinitrotoluene. Trinitrotoluene + 2 NADPH + 2 H+ <=> 4-Hydroxylamino-2,6-dinitrotoluene + 2 NADP+ + H2O (R08014, EC 1.-.-.-). Catalysed by N-ethylmaleimide reductase: Mpe_A3689.
- 2,4-Diamino-6-nitrotoluene <=> 2,4-Diamino-6-hydroxylaminotoluene (R08034, EC 1.12.99.6). Catalysed by hydrogenase large subunit: Mpe_A2826; hydrogenase small subunit: Mpe_A2827; uptake hydrogenase small subunit: Mpe_A2807; uptake hydrogenase large subunit: Mpe_A2806.
- Trinitrotoluene <=> 4-Hydroxylamino-2,6-dinitrotoluene. Trinitrotoluene + 2 NADH + 2 H+ <=> 4-Hydroxylamino-2,6-dinitrotoluene + 2 NAD+ + H2O (R08017, EC 1.-.-.-). Catalysed by N-ethylmaleimide reductase: Mpe_A3689.
- Trinitrotoluene <=> 2-Hydroxylamino-4,6-dinitrotoluene. Trinitrotoluene + 2 NADH + 2 H+ <=> 2-Hydroxylamino-4,6-dinitrotoluene + 2 NAD+ + H2O (R08042, EC 1.-.-.-). Catalysed by N-ethylmaleimide reductase: Mpe_A3689.
- Links (R)-(+)-Citronellal and Citronellate. (R)-(+)-Citronellal + NAD+ + H2O <=> Citronellate + NADH + H+ (R08087, EC 1.2.1.-). Catalysed by citronellol/citronellal dehydrogenase: Mpe_A0413.
- Links (S)-(-)-Citronellal and Citronellate. (S)-(-)-Citronellal + NAD+ + H2O <=> Citronellate + NADH + H+ (R08096, EC 1.2.1.-). Catalysed by citronellol/citronellal dehydrogenase: Mpe_A0413.
- 5-Fluoromuconolactone <=> 2-Maleylacetate. 5-Fluoromuconolactone + H2O <=> 2-Maleylacetate + Hydrofluoric acid (R08120, EC 3.1.1.45). Catalysed by carboxymethylenebutenolidase: Mpe_A3005.
- 4-Fluoromuconolactone <=> 2-Maleylacetate. 4-Fluoromuconolactone + H2O <=> 2-Maleylacetate + Hydrofluoric acid (R08121, EC 3.1.1.45). Catalysed by carboxymethylenebutenolidase: Mpe_A3005.
- 2,3,5-Trichlorodienelactone <=> 2,3,5-Trichloromaleylacetate. 2,3,5-Trichlorodienelactone + H2O <=> 2,3,5-Trichloromaleylacetate (R09136, EC 3.1.1.45). Catalysed by carboxymethylenebutenolidase: Mpe_A3005.
- 3-Chloro-2-methyldienelactone <=> 3-Chloro-2-methylmaleylacetate. 3-Chloro-2-methyldienelactone + H2O <=> 3-Chloro-2-methylmaleylacetate (R09220, EC 3.1.1.45). Catalysed by carboxymethylenebutenolidase: Mpe_A3005.
- 2-Chloro-5-methyl-cis-dienelactone <=> 2-Chloro-5-methylmaleylacetate. 2-Chloro-5-methyl-cis-dienelactone + H2O <=> 2-Chloro-5-methylmaleylacetate (R09222, EC 3.1.1.45). Catalysed by carboxymethylenebutenolidase: Mpe_A3005.
- Methanesulfonic acid <=> Sulfite. Methanesulfonic acid + NADH + H+ + Oxygen <=> Formaldehyde + NAD+ + Sulfite + H2O (R09513, EC 1.14.13.111). Catalysed by toluene monooxygenase system ferredoxin subunit: tbuB, msmC; toluene monooxygenase electron transfer component: tbuC, msmD; methanesulfonate monooxygenase subunit alpha: msmS2 (Mpe_A0919); methanesulfonate monooxygenase subunit beta: msmB (Mpe_A0920).
- Epiandrosterone <=> 5alpha-Androstane-3,17-dione. Epiandrosterone + NAD+ <=> 5alpha-Androstane-3,17-dione + NADH + H+ (R09956, EC 1.1.1.51). Catalysed by 3(or 17)beta-hydroxysteroid dehydrogenase: Mpe_A0884.
- Dehydroepiandrosterone <=> 5-Androstene-3,17-dione. Dehydroepiandrosterone + NAD+ <=> 5-Androstene-3,17-dione + NADH + H+ (R09957, EC 1.1.1.51). Catalysed by 3(or 17)beta-hydroxysteroid dehydrogenase: Mpe_A0884.
- Links beta-Citronellol and (R)-(+)-Citronellal. beta-Citronellol + NAD+ <=> (R)-(+)-Citronellal + NADH + H+ (R10125, EC 1.1.1.-). Catalysed by citronellol/citronellal dehydrogenase: Mpe_A0413.
- Links (-)-Citronellol and (S)-(-)-Citronellal. (-)-Citronellol + NAD+ <=> (S)-(-)-Citronellal + NADH + H+ (R10126, EC 1.1.1.-). Catalysed by citronellol/citronellal dehydrogenase: Mpe_A0413.
- Methanesulfonic acid <=> Sulfite. Methanesulfonic acid + Reduced FMN + Oxygen <=> FMN + Sulfite + H2O + Formaldehyde (R10206, EC 1.14.14.34, 1.14.14.5). Catalysed by FMN reductase: Mpe_A2148; alkanesulfonate monooxygenase: ssuD (Mpe_A0115).
- 3,24-Dioxocholest-4-en-26-oyl-CoA <=> 3-Oxochol-4-en-24-oyl-CoA. 3,24-Dioxocholest-4-en-26-oyl-CoA + CoA <=> 3-Oxochol-4-en-24-oyl-CoA + Propanoyl-CoA (R13467, EC 2.3.1.16). Catalysed by acetyl-CoA acyltransferase: Mpe_A0416.
- 3,22-Dioxochol-4-en-24-oyl-CoA <=> 3-Oxopregnene-20-carboxyl-CoA. 3,22-Dioxochol-4-en-24-oyl-CoA + CoA <=> 3-Oxopregnene-20-carboxyl-CoA + Acetyl-CoA (R13471, EC 2.3.1.16). Catalysed by acetyl-CoA acyltransferase: Mpe_A0416.
- (2E)-3-[(3aS,4S,5R,7aS)-5-Hydroxy-7a-methyl-1-oxooctahydro-1H-inden-4-yl]prop-2-enoyl-CoA <=> 3-[(3aS,4S,5R,7aS)-5-Hydroxy-7a-methyl-1-oxooctahydro-1H-inden-4-yl]-3-hydroxypropanoyl-CoA. (2E)-3-[(3aS,4S,5R,7aS)-5-Hydroxy-7a-methyl-1-oxooctahydro-1H-inden-4-yl]prop-2-enoyl-CoA + H2O <=> 3-[(3aS,4S,5R,7aS)-5-Hydroxy-7a-methyl-1-oxooctahydro-1H-inden-4-yl]-3-hydroxypropanoyl-CoA (R13477, EC 4.2.1.-). Catalysed by enoyl-CoA hydratase: Mpe_A1152.
- 3-[(3aS,4S,5R,7aS)-5-Hydroxy-7a-methyl-1-oxooctahydro-1H-inden-4-yl]-3-oxopropanoyl-CoA <=> (3aS,4S,5R,7aS)-5-Hydroxy-7a-methyl-1-oxooctahydro-1H-indene-4-carboxyl-CoA + Acetyl-CoA. 3-[(3aS,4S,5R,7aS)-5-Hydroxy-7a-methyl-1-oxooctahydro-1H-inden-4-yl]-3-oxopropanoyl-CoA + CoA <=> (3aS,4S,5R,7aS)-5-Hydroxy-7a-methyl-1-oxooctahydro-1H-indene-4-carboxyl-CoA + Acetyl-CoA (R13479, EC 2.3.1.16). Catalysed by acetyl-CoA acyltransferase: Mpe_A0416.
- 9-Carboxy-6-methyl-3,7-dioxononanoyl-CoA <=> 7-Carboxy-4-methyl-5-oxoheptanoyl-CoA. 9-Carboxy-6-methyl-3,7-dioxononanoyl-CoA + CoA <=> 7-Carboxy-4-methyl-5-oxoheptanoyl-CoA + Acetyl-CoA (R13483, EC 2.3.1.16). Catalysed by acetyl-CoA acyltransferase: Mpe_A0416.
- Triuret <=> 1-Carboxybiuret. Triuret + H2O <=> 1-Carboxybiuret + Ammonia (R13636, EC 3.5.2.-). Catalysed by triuret hydrolase: Mpe_A0764.

[Other genes on the map]
- Mpe_A0891: alpha-methylacyl-CoA racemase [K01796; EC 5.1.99.4]
- Mpe_A2257: putative ferredoxin (2Fe-2S) protein [K04755]
- Mpe_A1894: MxaA protein, putative [K16256]
- Mpe_A3276: hypothetical protein [K16256]
- Mpe_A1893: MxaC protein, putative [K16257]
- Mpe_A3275: MxaC protein, putative [K16257]
- Mpe_A1892: MxaK protein, putative [K16258]
- Mpe_A3274: hypothetical protein [K16258]
- Mpe_A1891: MxaL protein, putative [K16259]
- Mpe_A3273: MxaL protein, putative [K16259]

Name of this pathway: Microbial metabolism in diverse environments - Methylibium petroleiphilum
KEGG pathway mpt01120

[Modules complete in this genome]
- Formaldehyde assimilation, serine pathway (M00346)
- Pentose phosphate pathway, non-oxidative phase, fructose-6P => ribose-5P (M00007)
- Benzene degradation, benzene => catechol (M00548)
- Assimilatory nitrate reduction, nitrate => ammonia (M00531)
- Sulfur oxidation, SOX system, thiosulfate => sulfate (M00595)
- Catechol meta-cleavage, catechol => acetyl-CoA / 4-methylcatechol => propanoyl-CoA (M00569)
- CAM (Crassulacean acid metabolism), dark (M00168)
- Reductive pentose phosphate cycle (Calvin cycle) (M00165)
- CAM (Crassulacean acid metabolism), light (M00169)
- Sulfide oxidation, sulfide => sulfur (M00985)

[Related pathways]
- Glycolysis / Gluconeogenesis; Citrate cycle (TCA cycle); Pentose phosphate pathway; Fructose and mannose metabolism; Ascorbate and aldarate metabolism; Purine metabolism; Glycine, serine and threonine metabolism; Lysine biosynthesis; Lysine degradation; Tyrosine metabolism; Phenylalanine metabolism; Chlorocyclohexane and chlorobenzene degradation; Benzoate degradation; Fluorobenzoate degradation; Phosphonate and phosphinate metabolism; Inositol phosphate metabolism; Pyruvate metabolism; Dioxin degradation; Xylene degradation; Toluene degradation; Chloroalkane and chloroalkene degradation; Aminobenzoate degradation; Glyoxylate and dicarboxylate metabolism; Nitrotoluene degradation; Styrene degradation; Methane metabolism; Carbon fixation by Calvin cycle; Other carbon fixation pathways; Vitamin B6 metabolism; Nicotinate and nicotinamide metabolism; Atrazine degradation; Pinene, camphor and geraniol degradation; Nitrogen metabolism; Sulfur metabolism; Caprolactam degradation; Steroid degradation
